A KEGG organism pathway
Organism: Blattabacterium sp. (Blattella germanica) Bge (Prokaryotes > Bacteria > Bacteroidota > Blattabacterium)
Projected from a reference pathway through KEGG orthologs, so not all of it need apply to this organism.

[Reaction sequence 1]
1. L-Serine <=> O-Acetyl-L-serine. L-Serine + Acetyl-CoA <=> O-Acetyl-L-serine + CoA (R00586, EC 2.3.1.30). Catalysed by serine O-acetyltransferase: cysE (BLBBGE_276).
2. O-Acetyl-L-serine + Hydrogen sulfide => L-Cysteine. O-Acetyl-L-serine + Hydrogen sulfide <=> L-Cysteine + Acetate (R00897, EC 2.5.1.47). Catalysed by cysteine synthase: cysK (BLBBGE_277).

[Reaction sequence 2 (genes listed for only part of it)]
1. L-Aspartate => 4-Phospho-L-aspartate. ATP + L-Aspartate <=> ADP + 4-Phospho-L-aspartate (R00480, EC 2.7.2.4). Catalysed by bifunctional aspartokinase / homoserine dehydrogenase 1: thrA (BLBBGE_501).
2. 4-Phospho-L-aspartate => L-Aspartate 4-semialdehyde. L-Aspartate 4-semialdehyde + Orthophosphate + NADP+ <=> 4-Phospho-L-aspartate + NADPH + H+ (R02291, EC 1.2.1.11). Catalysed by aspartate-semialdehyde dehydrogenase: asd (BLBBGE_299).
3. L-Aspartate 4-semialdehyde <=> L-Homoserine. L-Homoserine + NAD+ <=> L-Aspartate 4-semialdehyde + NADH + H+ (R01773, EC 1.1.1.3). Catalysed by bifunctional aspartokinase / homoserine dehydrogenase 1: thrA. Alternatively: L-Homoserine + NADP+ <=> L-Aspartate 4-semialdehyde + NADPH + H+ (R01775, EC 1.1.1.3). Catalysed by bifunctional aspartokinase / homoserine dehydrogenase 1: thrA.
4. L-Homoserine <=> O-Succinyl-L-homoserine. Reaction R01777. No gene is listed for this step.
5. O-Succinyl-L-homoserine => L-Cystathionine. Reaction R03260. No gene is listed for this step.
6. From the product of step 3: L-Homoserine => O-Phospho-L-homoserine. ATP + L-Homoserine <=> ADP + O-Phospho-L-homoserine (R01771, EC 2.7.1.39). Catalysed by homoserine kinase: thrB (BLBBGE_500).
7. O-Phospho-L-homoserine => L-Cystathionine. Reaction R13363. No gene is listed for this step.
8. L-Cystathionine => L-Homocysteine. L-Cystathionine + H2O <=> L-Homocysteine + Ammonia + Pyruvate (R01286, EC 4.4.1.13). Catalysed by cysteine-S-conjugate beta-lyase: metBC (BLBBGE_568).
9. L-Homocysteine => L-Methionine. 5-Methyltetrahydropteroyltri-L-glutamate + L-Homocysteine <=> Tetrahydropteroyltri-L-glutamate + L-Methionine (R04405, EC 2.1.1.14). Catalysed by 5-methyltetrahydropteroyltriglutamate--homocysteine methyltransferase: metE (BLBBGE_114).

[Further reactions]
* L-Methionine => S-Adenosyl-L-methionine. Orthophosphate + Diphosphate + S-Adenosyl-L-methionine <=> ATP + L-Methionine + H2O (R00177, EC 2.5.1.6). Catalysed by S-adenosylmethionine synthetase: metK (BLBBGE_345).
* 2-Oxobutanoate <=> (S)-2-Aminobutanoate. (S)-2-Aminobutanoate + 2-Oxoglutarate <=> 2-Oxobutanoate + L-Glutamate (R10991, EC 2.6.1.42). Catalysed by branched-chain amino acid aminotransferase: ilvE (BLBBGE_455).
* L-Cysteine <=> Pyruvate. L-Cysteine + H2O <=> Hydrogen sulfide + Pyruvate + Ammonia (R00782, EC 4.4.1.13). Catalysed by cysteine-S-conjugate beta-lyase: metBC.
* 3-Sulfino-L-alanine => 3-Sulfinylpyruvate. 3-Sulfino-L-alanine + 2-Oxoglutarate <=> 3-Sulfinylpyruvate + L-Glutamate (R02619, EC 2.6.1.1). Catalysed by aspartate aminotransferase: aspC (BLBBGE_355).
* L-Cysteine <=> Mercaptopyruvate. L-Cysteine + 2-Oxoglutarate <=> Mercaptopyruvate + Glutamate (R00896, EC 2.6.1.1). Catalysed by aspartate aminotransferase: aspC.
* L-Cysteate <=> 3-Sulfopyruvate. L-Cysteate + 2-Oxoglutarate <=> 3-Sulfopyruvate + L-Glutamate (R02433, EC 2.6.1.1). Catalysed by aspartate aminotransferase: aspC.
* L-Cystine => Thiocysteine. L-Cystine + H2O <=> Pyruvate + Ammonia + Thiocysteine (R02408, EC 4.4.1.13). Catalysed by cysteine-S-conjugate beta-lyase: metBC.
* O-Phospho-L-serine <=> 3-Phosphonooxypyruvate. O-Phospho-L-serine + 2-Oxoglutarate <=> 3-Phosphonooxypyruvate + L-Glutamate (R04173, EC 2.6.1.52). Catalysed by phosphoserine aminotransferase: serC (BLBBGE_428).
* 3-Phosphonooxypyruvate <=> 3-Phospho-D-glycerate. 3-Phospho-D-glycerate + NAD+ <=> 3-Phosphonooxypyruvate + NADH + H+ (R01513, EC 1.1.1.95). Catalysed by D-3-phosphoglycerate dehydrogenase / 2-oxoglutarate reductase: serA (BLBBGE_283).
* O-Phospho-L-serine => L-Cysteine. O-Phospho-L-serine + Hydrogen sulfide <=> L-Cysteine + Orthophosphate (R07274, EC 2.5.1.47). Catalysed by cysteine synthase: cysK.
* (2R)-3-Sulfolactate <=> 3-Sulfopyruvate. (2R)-3-Sulfolactate + NAD+ <=> 3-Sulfopyruvate + NADH + H+ (R07136, EC 1.1.1.37). Catalysed by malate dehydrogenase: mdh (BLBBGE_617).

The pathway described above: Cysteine and methionine metabolism - Blattabacterium sp. (Blattella germanica) Bge
KEGG pathway bbl00270
Class: Metabolism > Amino acid metabolism

[Modules complete in this genome]
* Cysteine biosynthesis, serine => cysteine (M00021)
